Porphyrin metabolism in Homo sapiens
Subsystem of blankName (saracardoso/Metabolic_Models), a genome-scale metabolic model of Homo sapiens. It holds 18 reactions and 18 genes.

- 2-amino-3-oxoadipate + H+ -> 5-aminolevulinate + CO2 in the mitochondria. MAR04657 (EC 2.3.1.37), encoded by ALAS1 or ALAS2 or CPNE7. PMID 7592562. Closed in the default model.
- 2 5-aminolevulinate -> H+ + 2 H2O + porphobilinogen in the cytosol. MAR04744 (EC 4.2.1.24), encoded by ALAD. PMID 15144063, 2394940.
- H2O + 4 porphobilinogen -> 4 H+ + hydroxymethylbilane + 4 NH3 in the cytosol. MAR04746 (EC 2.5.1.61), encoded by HMBS. PMID 1418238.
- hydroxymethylbilane -> H2O + uroporphyrinogen III in the cytosol. MAR04748 (EC 4.2.1.75), encoded by UROS. PMID 3138984, 6466301, 7092213.
- 4 H+ + uroporphyrinogen III -> 4 CO2 + coproporphyrinogen III in the cytosol. MAR04750 (EC 4.1.1.37), encoded by UROD.
- coproporphyrinogen III + 2 H+ + O2 -> 2 CO2 + 2 H2O + protoporphyrinogen IX in the cytosol. MAR04752 (EC 1.3.3.3), encoded by CPOX. PMID 11248690, 16176984, 16239244.
- 3 O2 + protoporphyrinogen IX -> 3 H2O2 + protoporphyrin in the cytosol. MAR04757 (EC 1.3.3.4), encoded by PPOX.
- coproporphyrin III + 6 H+ <-> coproporphyrinogen III in the cytosol. MAR04770, no gene assigned. PMID 11281297.
- 6 H+ + uroporphyrin I <-> uroporphyrinogen III in the cytosol. MAR04769, no gene assigned. PMID 11281297.
- H2O + uroporphyrinogen I <-> hydroxymethylbilane in the cytosol. MAR04771, no gene assigned.
- 3 O2 + protoporphyrinogen IX -> 3 H2O2 + protoporphyrin in the mitochondria. MAR04755 (EC 1.3.3.4), encoded by PPOX. PMID 14535846, 16621625, 9578577.
- Fe2+ [mitochondria] + protoporphyrin [mitochondria] -> 2 H+ [cytosol] + heme [mitochondria]. MAR04758 (EC 4.99.1.1), encoded by FECH. PMID 11175906, 11215517, 11853551, 11947230, 1624416, 182145, 2310748, 3196293, 3702737, 406931, 6425295, 7309736, 8818224, 9712849, 9808757.
- biliverdin + H+ + NADH -> bilirubin + NAD+ in the cytosol. MAR04764 (EC 1.3.1.24), encoded by BLVRB or BLVRA.
- 4 H+ + uroporphyrinogen I -> 4 CO2 + coproporphyrinogen I in the cytosol. MAR04772 (EC 4.1.1.37), encoded by UROD. PMID 17360334.
- coproporphyrin I + 6 H+ <-> coproporphyrinogen I in the cytosol. MAR04773, no gene assigned. PMID 11281297.
- biliverdin + H+ + NADPH -> bilirubin + NADP+ in the cytosol. MAR08634 (EC 1.5.1.30, 1.3.1.24), encoded by BLVRB or BLVRA.
- 4 Fe2+ + 4 H+ + O2 -> 4 Fe3+ + 2 H2O in the extracellular. MAR03991 (EC 1.16.3.1), encoded by CP or HPS3 or FXN or FTH1 or FTMT. PMID 16405854, 2154449, 9162052, 9722559.
- ascorbate + 2 Fe3+ -> dehydroascorbic acid + 2 Fe2+ + 2 H+ in the extracellular. MAR06395 (EC 1.-.-.-), encoded by CYBRD1.